Methionine Metabolism in Saccharomyces cerevisiae S288C
Subsystem of Results_151006_Aerobic_0.25_iMM904_NADcorrected_1127_FTHFLm_g_m_n_c (tlawrence3/Tasmanian-Devil), a genome-scale metabolic model of Saccharomyces cerevisiae S288C. It holds 10 reactions and 10 genes.
The model file names no subsystems; reactions are grouped by the subsystem or pathway that their identifiers have in BiGG, VMH, KEGG or MetaCyc, so a group may be only a fragment of its pathway.

- S Adenosyl L homocysteine -> Adenosine + L_Homocysteine in the cytosol. Adenosylhomocysteinase (EC 3.3.1.1), encoded by SAH1 [YER043C].
- L_Homocysteine + L_Serine -> L_Cystathionine in the cytosol. Cystathionine beta synthase (EC 4.2.1.22), encoded by CYS4 [YGR155W].
- L_Cystathionine -> 2_Oxobutanoate + L_Cysteine in the cytosol. Cystathionine g lyase (EC 4.4.1.1), encoded by CYS3 [YAL012W].
- O Acetyl L homoserine + L_Cysteine -> Acetate + L_Cystathionine in the cytosol. Metb1 (rev) (EC 2.5.1.48), encoded by STR2 [YJR130C].
- L_Cysteine + O Succinyl L homoserine -> L_Cystathionine + Succinate in the cytosol. O-succinylhomoserine lyase (L-cysteine) (EC 2.5.1.48), no gene assigned.
- 5_Methyltetrahydrofolate + L_Homocysteine -> L_Methionine + 5 6 7 8 Tetrahydrofolate in the cytosol. Methionine synthase (EC 2.1.1.13), encoded by MET6 [YER091C].
- AMP + L_Methionine -> S Adenosyl L methionine in the cytosol. Methionine adenosyltransferase (EC 2.5.1.6), encoded by SAM2 [YDR502C] or SAM1 [YLR180W].
- L_Cystathionine -> L_Homocysteine + Pyruvate in the peroxisome. Cystathione b lyase  peroxisomal (EC 4.4.1.8), encoded by STR3 [YGL184C].
- Acetyl_CoA + L_Homoserine <-> O Acetyl L homoserine + Coenzyme_A in the cytosol. Homoserine O trans acetylase (EC 2.3.1.31), encoded by MET2 [YNL277W].
- O Acetyl L homoserine -> Acetate + L_Homocysteine in the cytosol. O acetylhomoserine  thiol  lyase (EC 2.5.1.49), encoded by MET17 [YLR303W].